One subsystem of 1896975.0 (lanl/friendlyNets), a genome-scale metabolic model of Bacteroides sp. CAG:1060_57_27: 4 reactions and 1 gene.
The model file names no subsystems; reactions are grouped by the subsystem or pathway that their identifiers have in BiGG, VMH, KEGG or MetaCyc, so a group may be only a fragment of its pathway.

1. GTP 7,8-8,9-dihydrolase, EC 3.5.4.16
   H2O + GTP => Formate + H+ + 7,8-Dihydroneopterin 3'-triphosphate  (cytosol)
   Genes: OKZ03420.1

2. 1,4-dihydroxy-2-naphthoate octaprenyltransferase, EC 2.5.1.74
   1-4-Dihydroxy-2-naphthoate + Farnesylfarnesylgeraniol => 2-Demethylmenaquinol 8 + CO2 + PPi  (cytosol)

3. S-adenosylmethione:2-demthylmenaquinole methyltransferase (menaquinone 8), EC 2.1.1.163
   S-Adenosyl-L-methionine + 2-Demethylmenaquinol 8 => S-Adenosyl-homocysteine + H+ + Menaquinol 8  (cytosol)

4. 5-demethylubiquinone-8 methyltransferase, EC 2.1.1.64
   S-Adenosyl-L-methionine + 2-Octaprenyl-3-methyl-5-hydroxy-6-methoxy-1,4-benzoquinone => S-Adenosyl-homocysteine + H+ + Ubiquinol-8  (cytosol)

Subsystem: superpathway of chorismate metabolism